2-Acyl-sn-glycero-3-phosphoethanolamine (N-C18:0) metabolism (SMP0700104)

Organism: Vibrio fluvialis
Category: Metabolite Pathway / Metabolic
Propagated by homology from SMP0653520

Description:
The metabolism of 1-Acyl-sn-glycero-3-phosphoethanolamine compounds represents a tightly coordinated sequence of biosynthetic and degradative processes that connect lipid metabolism with central carbon pathways such as glycolysis. The pathway typically begins with the formation of glycerol 3-phosphate, generated through the NADPH-dependent reduction of dihydroxyacetone phosphate (DHAP) by glycerol-3-phosphate dehydrogenase, linking the lipid pathway to glycolytic intermediates. This glycerol 3-phosphate then serves as a foundational scaffold for phospholipid biosynthesis. In the first acylation step, glycerol-3-phosphate acyltransferase transfers an acyl group from a corresponding acyl-CoA (such as lauroyl-, myristoyl-, or palmitoyl-CoA) to the sn-1 position, producing a lysophosphatidic acid (LysoPA) species. A second acyl chain, typically unsaturated, is added at the sn-2 position by 1-acylglycerol-3-phosphate O-acyltransferase, forming a fully acylated phosphatidic acid (PA). This PA is then activated by CDP-diglyceride synthetase using cytidine triphosphate (CTP) to yield CDP-diacylglycerol (CDP-DG), a key intermediate in the biosynthesis of phospholipids. Through the action of phosphatidylserine synthase, L-serine is incorporated to form phosphatidylserine (PS), which is subsequently decarboxylated by phosphatidylserine decarboxylase to produce phosphatidylethanolamine (PE). This PE can then undergo N-acylation of its ethanolamine headgroup, catalyzed by phospholipase A1, which transfers an additional acyl group (often saturated) from an acyl-CoA to form 1-Acyl-sn-glycero-3-phosphoethanolamine (N-acyl-PE). At this point, the N-acyl-PE molecule may function as a membrane-associated signaling or structural lipid. However, it can also be routed back into central metabolism. Glycerophosphoryl diester phosphodiesterase hydrolyzes the compound to yield 1-acyl-sn-glycerol 3-phosphate, ethanolamine, and a proton. The liberated ethanolamine is further catabolized by ethanolamine ammonia-lyase, which converts it into acetaldehyde and ammonia. Acetaldehyde is then oxidized by acetaldehyde dehydrogenase in the presence of NAD⁺ and Coenzyme A to form acetyl-CoA, a core metabolic intermediate that feeds directly into the TCA cycle or glycolysis via the acetyl-CoA.